sucrose degradation II (sucrose synthase) in an organism or community that the file does not name
Subsystem of SRR22360839_bin.5 (ParkinsonLab/Chicken_microbiome), a genome-scale metabolic model of an organism or community that the file does not name. It holds 3 reactions and 2 genes.

- UTP + Glucose-1-phosphate <=> PPi + UDP-glucose in the cytosol. UTP:alpha-D-glucose-1-phosphate uridylyltransferase (EC 2.7.7.64, 2.7.7.9), encoded by k141_74876_8823_9629. MetaNetX MNXR100022.
- Ribose 1-phosphate <=> ribose-5-phosphate in the cytosol. D-Ribose 1,5-phosphomutase (EC 5.4.2.7, 2.7.5.6), encoded by k141_114079_4290_5435. MetaNetX MNXR106810.
- Ribose 1-phosphate <=> alpha-D-Ribose 5-phosphate in the cytosol. D-Ribose 1,5-phosphomutase (EC 5.4.2.7, 2.7.5.6), encoded by k141_114079_4290_5435.